The Consensus Genome-Scale Metabolic Model of Yeast (hongzhonglu/digital_cell_course), a genome-scale metabolic model of Saccharomyces cerevisiae S288C: subsystems with one or two reactions

1. 4-hydroxy-L-threonine synthase, EC 4.2.3.1
   4-(phosphonooxy)-L-threonine + H2O -> 4-hydroxy-L-threonine + phosphate  (cytoplasm)
   Genes: THR4
   Evidence: PMID 8082795
2. pyridoxamine phosphatase
   H2O + pyridoxamine 5'-phosphate -> phosphate + pyridoxamine  (cytoplasm)
Subsystem: Vitamin b6 metabolism

1. 8-amino-7-oxononanoate synthase
   H+ + L-alanine + pimeloyl-CoA -> 8-amino-7-oxononanoate + CO2 + CoA  (cytoplasm)
   Evidence: PMID 16269718
   Note: model.S(601,77) curated (PR #222)
Subsystem: Biotin metabolism

1. spontaneous cis-aconitate(3-) to trans-aconitate
   cis-aconitate <-> trans-aconitate  (mitochondrion)
   Evidence: PMID 11329290
2. spontaneous cis-aconitate(3-) to trans-aconitate
   cis-aconitate <-> trans-aconitate  (cytoplasm)
   Evidence: PMID 11329290
Subsystem: C5-branched dibasic acid metabolism

1. methylglyoxal synthase
   dihydroxyacetone phosphate -> methylglyoxal + phosphate  (cytoplasm)
Subsystem: Propanoate metabolism

1. superoxide:superoxide oxidoreductase, EC 1.15.1.1
   2 H+ + 2 superoxide -> hydrogen peroxide + oxygen  (mitochondrion)
   Genes: SOD2
   Note: added after new annotation (PR #142) | rxnDirection curated (PR #227)
2. superoxide:superoxide oxidoreductase, EC 1.15.1.1
   2 H+ + 2 superoxide -> hydrogen peroxide + oxygen  (cytoplasm)
   Genes: SOD1
   Note: added after new annotation (PR #142) | rxnDirection curated (PR #227)
Subsystem: Superoxide metabolism

1. Zinc transporter YKE4
   Zn(2+) [mitochondrion] <-> Zn(2+) [vacuole]
   Genes: ZRC1 or COT1
   Note: added after new annotation (PR #142)
Subsystem: Transport [m, v]

1. D-Glucuronolactone:NAD+ oxidoreductase, EC 1.2.1.3
   2 H2O + NAD + D-Glucuronolactone -> 3 H+ + NADH + D-Glucarate  (cytoplasm)
   Genes: HFD1
   Note: added after new annotation (PR #142) | rxnDirection curated (PR #227)
2. 4-Trimethylammoniobutanal:NAD+ 1-oxidoreductase; 4-Trimethylammoniobutanal:NAD+ oxidoreductase, EC 1.2.1.3
   H2O + NAD + 4-Trimethylammoniobutanal <-> 2 H+ + NADH + 4-Trimethylammoniobutanoate  (cytoplasm)
   Genes: HFD1
   Note: added after new annotation (PR #142) | model.S(601,3658) curated (PR #222)
Subsystem: Ascorbate and aldarate metabolism

1. farnesal:NAD+ oxidoreductase, EC 1.2.1.3
   H2O + NAD + 2-trans,6-trans-Farnesal <-> 2 H+ + NADH + Farnesoic acid  (cytoplasm)
   Genes: HFD1
   Note: added after new annotation (PR #142) | model.S(601,3668) curated (PR #222)
Subsystem: Insect hormone biosynthesis

1. alkaline phosphatase, EC 3.1.3.-
   H2O + cysteamine S-phosphate -> phosphate + cysteamine  (cytoplasm)
   Note: added after the Biolog update (PR #149); rhea:37251;cysteamine S-phosphate_P Source
2. Cysteamine:oxygen oxidoreductase, EC 1.13.11.19
   oxygen + cysteamine -> H+ + hypotaurine  (cytoplasm)
   Note: added after the Biolog update (PR #149); rhea:14409;cysteamine S-phosphate_P Source
Subsystem: Taurine and hypotaurine metabolism